# Thiamine metabolism - Rickettsia prowazekii RpGvF24
KEGG pathway rpv00730
Organism: Rickettsia prowazekii RpGvF24 (Prokaryotes > Bacteria > Alphaproteobacteria > Rickettsia)
Derived from the reference map by orthology, which does not show that the pathway is active here.
Class: Metabolism > Metabolism of cofactors and vitamins

## Reactions
  Thiamin diphosphate => Thiamin triphosphate. Thiamin diphosphate + ADP <=> Thiamin triphosphate + AMP (R11319, EC 2.7.4.3). Catalysed by adenylate kinase: adk (MA7_03060).
  [Enzyme]-cysteine + L-Cysteine => [Enzyme]-S-sulfanylcysteine. [Enzyme]-cysteine + L-Cysteine <=> [Enzyme]-S-sulfanylcysteine + L-Alanine (R07460, EC 2.8.1.7). Catalysed by cysteine desulfurase: MA7_02345, MA7_02350.
